Purine and Pyrimidine Biosynthesis in Alloiococcus otitis ATCC 51267
Subsystem of EMBL GEMs Alloiococcus otitis ATCC 51267, a genome-scale metabolic model of Alloiococcus otitis ATCC 51267. It holds 16 reactions and 15 genes.
The model file names no subsystems; reactions are grouped by the subsystem or pathway that their identifiers have in BiGG, VMH, KEGG or MetaCyc, so a group may be only a fragment of its pathway.

1. Phosphoribosylaminoimidazolecarboxamide formyltransferase, EC 2.1.2.3
   10-Formyltetrahydrofolate + 5-Amino-1-(5-Phospho-D-ribosyl)imidazole-4-carboxamide ⇌ 5-Formamido-1-(5-phospho-D-ribosyl)imidazole-4-carboxamide + 5,6,7,8-Tetrahydrofolate  (cytosol)
   Genes: WP_003779036.1

2. IMP cyclohydrolase, EC 3.5.4.10
   H2O + IMP ⇌ 5-Formamido-1-(5-phospho-D-ribosyl)imidazole-4-carboxamide  (cytosol)
   Genes: WP_003779036.1

3. Phosphoribosylglycinamide formyltransferase, EC 2.1.2.2
   10-Formyltetrahydrofolate + N1-(5-Phospho-D-ribosyl)glycinamide ⇌ N2-Formyl-N1-(5-phospho-D-ribosyl)glycinamide + H+ + 5,6,7,8-Tetrahydrofolate  (cytosol)
   Genes: WP_003779035.1

4. Aspartate carbamoyltransferase, EC 2.1.3.2
   L-Aspartate + Carbamoyl phosphate → N-Carbamoyl-L-aspartate + H+ + Phosphate  (cytosol)
   Genes: WP_003777969.1 and WP_040292619.1

5. Dihydroorotase, EC 3.5.2.3
   (S)-Dihydroorotate + H2O ⇌ N-Carbamoyl-L-aspartate + H+  (cytosol)
   Genes: WP_003777967.1

6. CTP synthase (glutamine), EC 6.3.4.2
   ATP + L-Glutamine + H2O + UTP → ADP + CTP + L-Glutamate + 2 H+ + Phosphate  (cytosol)
   Genes: WP_003777824.1

7. Dihydoorotic acid dehydrogenase  irreversible, EC 1.3.99.11
   (S)-Dihydroorotate + O2 → Hydrogen peroxide + Orotate  (cytosol)

8. Orotate phosphoribosyltransferase, EC 2.4.2.10
   Orotidine 5'-phosphate + Diphosphate ⇌ Orotate + 5-Phospho-alpha-D-ribose 1-diphosphate  (cytosol)
   Genes: WP_003776857.1

9. Glutamine phosphoribosyldiphosphate amidotransferase, EC 2.4.2.14
   L-Glutamine + H2O + 5-Phospho-alpha-D-ribose 1-diphosphate → L-Glutamate + Diphosphate + 5-Phospho-beta-D-ribosylamine  (cytosol)
   Genes: WP_003779034.1

10. Phosphoribosylglycinamide synthase, EC 6.3.4.13
   ATP + Glycine + 5-Phospho-beta-D-ribosylamine ⇌ ADP + N1-(5-Phospho-D-ribosyl)glycinamide + H+ + Phosphate  (cytosol)
   Genes: WP_083861024.1

11. Orotidine-5'-phosphate decarboxylase, EC 4.1.1.23
   H+ + Orotidine 5'-phosphate → CO2 + UMP  (cytosol)
   Genes: WP_003776855.1

12. Phosphoribosylaminoimidazole synthase, EC 6.3.3.1
   ATP + 2-(Formamido)-N1-(5-phospho-D-ribosyl)acetamidine → ADP + 5-amino-1-(5-phospho-D-ribosyl)imidazole + 2 H+ + Phosphate  (cytosol)

13. Guanylate kinase  GMPdATP, EC 2.7.4.8
   DATP + GMP ⇌ DADP + GDP  (cytosol)
   Genes: WP_051011767.1

14. GMP reductase, EC 1.7.1.7
   GMP + 2 H+ + NADPH → IMP + NADP+ + Ammonium  (cytosol)
   Genes: WP_003779104.1

15. IMP dehydrogenase, EC 1.1.1.205
   H2O + IMP + NAD+ → H+ + NADH + Xanthosine 5'-phosphate  (cytosol)
   Genes: WP_003779042.1

16. GMP synthase, EC 6.3.5.2
   ATP + L-Glutamine + H2O + Xanthosine 5'-phosphate → AMP + L-Glutamate + GMP + 2 H+ + Diphosphate  (cytosol)
   Genes: WP_003776357.1 or WP_003777908.1

Genes: WP_003779036.1, WP_003777969.1, WP_040292619.1, WP_003777824.1, WP_003777967.1, WP_003779035.1, WP_051011767.1, WP_003779034.1, WP_003779104.1, WP_003776357.1, WP_003777908.1, WP_003779042.1, WP_003776855.1, WP_003776857.1, WP_083861024.1